Fatty Acid Biosynthesis (SMP0429523)

Organism: Desulfovibrio sp. 3_1_syn3
Category: Metabolite Pathway / Metabolic
Propagated by homology from SMP0000919

Summary
The fatty acid biosynthesis starts from acetyl-CoA reacting either with a holo-[acp] through a 3-oxoacyl-[acp] synthase 3 resulting in an acetyl-[acp] or react with hydrogen carbonate through an ATP driven acetyl-CoA carboxylase resulting in a malonyl-CoA. Malonyl-CoA reacts with a holo-acp] through a malonyl-CoA-ACP transacylase resulting in a malonyl-[acp]. This compound can react with a KASI protein resulting in an acetyl-[acp]. A malonyl-[acp] can also react with an acetyl-[acp] through KASI and KASII or with acetyl-CoA through a beta-ketoacyl-ACP synthase to produce an acetoacetyl-[acp]. An acetoacetyl-[acp] is also known as a 3-oxoacyl-[acp]. A 3-oxoacyl-[acp] is reduced through a NDPH mediated 3-oxoacyl-[acp] reductase resulting in a (3R)-3-hydroxyacyl-[acp] (R3 hydroxydecanoyl-[acp]) which can either join the fatty acid metabolism, be dehydrated by an 3R-hydroxymyristoyl-[acp] dehydratase to produce a trans-2-enoyl-[acp] or be dehydrated by a hydroxydecanoyl-[acp] to produce a trans-delta2 decenoyl-[acp]. Trans-2-enoyl-[acp] is reduced by a NADH driven enoyl-[acp] reductase resulting in a 2,3,4-saturated fatty acyl-[acp]. This product then reacts with malonyl-[acp] through KASI and KASII resulting in a holo-acyl carrier protein and a 3- oxoacyl-[acp]. Trans-delta2 decenoyl-[acp] reacts with a 3-hydroxydecanoyl-[acp] dehydrase producing a cis-delta 3-decenoyl-ACP. This product then reacts with KASI to produce a 3-oxo-cis-delta5-dodecenoyl-[acp], which in turn is reduced by a NADPH driven 3-oxoacyl-[acp] resulting in a 3R-hydroxy cis delta5-dodecenoyl-acp. This product is dehydrated by a (3R)-hydroxymyristoyl-[acp] dehydratase resulting in a trans-delta 3- cis-delta 5-dodecenoyl-[acp] which in turn is reduced by a NADH driven enoyl-[acp] reductase resulting in a cis-delta5-dodecenoyl-acp which becomes a metabolite of fatty acid metabolism